EMBL GEMs Fusobacterium ulcerans ATCC 49185: Transport, Outer Membrane
Organism: Fusobacterium ulcerans ATCC 49185
10 reactions and 2 genes.
The model file names no subsystems; reactions are grouped by the subsystem or pathway that their identifiers have in BiGG, VMH, KEGG or MetaCyc, so a group may be only a fragment of its pathway.

reaction | equation | compartment | EC | gene rule | PMID
13PPDtex: 1,3-propanediol transporter via diffusion (extracellular to periplasm) | 1,3-Propanediol [extracellular space] ⇌ 1,3-Propanediol [periplasm] | several | - | - | -
3MBtex: 3-methylbutanoic acid transport via diffusion (extracellular to periplasm) | 3-Methylbutanoic acid [extracellular space] ⇌ 3-Methylbutanoic acid [periplasm] | several | - | C4N20_RS05570 or C4N20_RS15445 | -
FEENTERtonex: Fe-enterobactin transport via ton system (extracellular) | Fe-enterobactin [extracellular space] + H+ [periplasm] → H+ [cytosol] + Fe-enterobactin [periplasm] | several | - | - | -
GUAtex: Guanine transport via diffusion (extracellular to periplasm) | Guanine [extracellular space] ⇌ Guanine [periplasm] | several | - | C4N20_RS05570 or C4N20_RS15445 | -
HPAtex: 4-hydroxyphenylacetate transport via diffusion (extracellular to periplasm) | 4-Hydroxyphenylacetate [extracellular space] ⇌ 4-Hydroxyphenylacetate [periplasm] | several | - | - | -
K2L4Atex: KDO(2)-lipid IV A transport via vector (periplasm to extracellular) | KDO(2)-lipid IV(A) [periplasm] → KDO(2)-lipid IV(A) [extracellular space] | several | - | - | -
MALTtexi: MaltoseMaltotriose transport via diffusion (extracellular to periplasm) irreversible | Maltose [extracellular space] → Maltose [periplasm] | several | - | - | -
PHEMEtiex: Protoheme transport irreversible out via diffusion (periplasm to extracellular) | Protoheme [periplasm] → Protoheme [extracellular space] | several | - | - | -
SALCHS4FEtonex: Salmochelin S4 Fe III transport via ton system extracellular | H+ [periplasm] + Salmochelin-S4-Fe-III [extracellular space] → H+ [cytosol] + Salmochelin-S4-Fe-III [periplasm] | several | - | - | -
TOLtex: Toluene  outer membrane porin transport | Toluene [extracellular space] ⇌ Toluene [periplasm] | several | - | C4N20_RS05570 or C4N20_RS15445 | -

Genes: C4N20_RS05570, C4N20_RS15445